# Sulfur cycle - Aminobacterium colombiense
KEGG pathway aco01320
Organism: Aminobacterium colombiense (Prokaryotes > Bacteria > Synergistota > Aminobacterium)
Derived from the reference map by orthology, which does not show that the pathway is active here.
Class: Pathway map

Reactions
Hydrogen sulfide => L-Cysteine. O-Acetyl-L-serine + Hydrogen sulfide <=> L-Cysteine + Acetate (R00897, EC 2.5.1.47). Catalysed by cysteine synthase: Amico_0096, Amico_0198.

Modules complete in this genome
Cysteine biosynthesis, serine => cysteine (M00021)
